Organism: Haemophilus influenzae (strain ATCC 51907 / DSM 11121 / KW20 / Rd)
Category: Metabolite Pathway / Metabolic
Propagated by homology from SMP0653536

## Description
The metabolism of 1-Acyl-sn-glycero-3-phosphoethanolamine compounds represents a tightly coordinated sequence of biosynthetic and degradative processes that connect lipid metabolism with central carbon pathways such as glycolysis. The pathway typically begins with the formation of glycerol 3-phosphate, generated through the NADPH-dependent reduction of dihydroxyacetone phosphate (DHAP) by glycerol-3-phosphate dehydrogenase, linking the lipid pathway to glycolytic intermediates. This glycerol 3-phosphate then serves as a foundational scaffold for phospholipid biosynthesis. In the first acylation step, glycerol-3-phosphate acyltransferase transfers an acyl group from a corresponding acyl-CoA (such as lauroyl-, myristoyl-, or palmitoyl-CoA) to the sn-1 position, producing a lysophosphatidic acid (LysoPA) species. A second acyl chain, typically unsaturated, is added at the sn-2 position by 1-acylglycerol-3-phosphate O-acyltransferase, forming a fully acylated phosphatidic acid (PA). This PA is then activated by CDP-diglyceride synthetase using cytidine triphosphate (CTP) to yield CDP-diacylglycerol (CDP-DG), a key intermediate in the biosynthesis of phospholipids. Through the action of phosphatidylserine synthase, L-serine is incorporated to form phosphatidylserine (PS), which is subsequently decarboxylated by phosphatidylserine decarboxylase to produce phosphatidylethanolamine (PE). This PE can then undergo N-acylation of its ethanolamine headgroup, catalyzed by phospholipase A1, which transfers an additional acyl group (often saturated) from an acyl-CoA to form 1-Acyl-sn-glycero-3-phosphoethanolamine (N-acyl-PE). At this point, the N-acyl-PE molecule may function as a membrane-associated signaling or structural lipid. However, it can also be routed back into central metabolism. Glycerophosphoryl diester phosphodiesterase hydrolyzes the compound to yield 1-acyl-sn-glycerol 3-phosphate, ethanolamine, and a proton. The liberated ethanolamine is further catabolized by ethanolamine ammonia-lyase, which converts it into acetaldehyde and ammonia. Acetaldehyde is then oxidized by acetaldehyde dehydrogenase in the presence of NAD⁺ and Coenzyme A to form acetyl-CoA, a core metabolic intermediate that feeds directly into the TCA cycle or glycolysis via the acetyl-CoA.

Pathway: 2-Acyl-sn-glycero-3-phosphoglycerol (N-C16:0) metabolism (SMP0678101)